Pathway: Porphyrin metabolism - Salinibacter ruber M8
KEGG pathway srm00860
Organism: Salinibacter ruber M8 (Prokaryotes > Bacteria > Rhodothermota > Salinibacter)
Genes are placed on KEGG's reference pathway by orthology. The organism may not use every step.
Class: Metabolism > Metabolism of cofactors and vitamins

[Heme biosynthesis, plants and bacteria, glutamate => heme (module M00121, complete in this genome)]
1. L-Glutamate => L-Glutamyl-tRNA(Glu). tRNA(Glu) + L-Glutamate + ATP <=> L-Glutamyl-tRNA(Glu) + Diphosphate + AMP (R05578, EC 6.1.1.17). Catalysed by glutamyl-tRNA synthetase: gltX (SRM_02008).
2. L-Glutamyl-tRNA(Glu) => (S)-4-Amino-5-oxopentanoate. L-Glutamyl-tRNA(Glu) + NADPH + H+ <=> (S)-4-Amino-5-oxopentanoate + tRNA(Glu) + NADP+ (R04109, EC 1.2.1.70). Catalysed by glutamyl-tRNA reductase: hemA (SRM_01753).
3. (S)-4-Amino-5-oxopentanoate => 5-Aminolevulinate. 5-Aminolevulinate <=> (S)-4-Amino-5-oxopentanoate (R02272, EC 5.4.3.8). Catalysed by glutamate-1-semialdehyde 2,1-aminomutase: hemL (SRM_01952).
4. 5-Aminolevulinate => Porphobilinogen. 2 5-Aminolevulinate <=> Porphobilinogen + 2 H2O (R00036, EC 4.2.1.24). Catalysed by porphobilinogen synthase: hemB (SRM_01211).
5. Porphobilinogen => Hydroxymethylbilane. 4 Porphobilinogen + H2O <=> Hydroxymethylbilane + 4 Ammonia (R00084, EC 2.5.1.61). Catalysed by hydroxymethylbilane synthase: hemC (SRM_01752).
6. Hydroxymethylbilane => Uroporphyrinogen III. Hydroxymethylbilane <=> Uroporphyrinogen III + H2O (R03165, EC 4.2.1.75). Catalysed by uroporphyrinogen-III synthase: hemD (SRM_01751).
7. Uroporphyrinogen III => Coproporphyrinogen III. Uroporphyrinogen III <=> Coproporphyrinogen III + 4 CO2 (R03197, EC 4.1.1.37). Catalysed by uroporphyrinogen decarboxylase: hemE (SRM_01908).
8. Coproporphyrinogen III => Protoporphyrinogen IX. Coproporphyrinogen III + Oxygen <=> Protoporphyrinogen IX + 2 CO2 + 2 H2O (R03220, EC 1.3.3.3). Catalysed by coproporphyrinogen III oxidase: hemF (SRM_01955). Alternatively: Coproporphyrinogen III + 2 S-Adenosyl-L-methionine <=> Protoporphyrinogen IX + 2 CO2 + 2 L-Methionine + 2 5'-Deoxyadenosine (R06895, EC 1.3.98.3). Catalysed by oxygen-independent coproporphyrinogen III oxidase: hemN (SRM_00922).
9. Protoporphyrinogen IX => Protoporphyrin. Protoporphyrinogen IX + 3 Oxygen <=> Protoporphyrin + 3 Hydrogen peroxide (R03222, EC 1.3.3.4). Catalysed by protoporphyrinogen/coproporphyrinogen III oxidase: hemG (SRM_01404).
10. Protoporphyrin => Heme. Protoporphyrin + Fe2+ <=> Heme + 2 H+ (R00310, EC 4.98.1.1). Catalysed by protoporphyrin/coproporphyrin ferrochelatase: hemH (SRM_01954), hemH (SRM_02906).

[Heme biosynthesis, bacteria, glutamyl-tRNA => coproporphyrin III => heme (module M00926, partly present)]
1. L-Glutamyl-tRNA(Glu) => (S)-4-Amino-5-oxopentanoate. Reaction R04109 (hemA), as in step 2 of module M00121.
2. (S)-4-Amino-5-oxopentanoate => 5-Aminolevulinate. Reaction R02272 (hemL), as in step 3 of module M00121.
3. 5-Aminolevulinate => Porphobilinogen. Reaction R00036 (hemB), as in step 4 of module M00121.
4. Porphobilinogen => Hydroxymethylbilane. Reaction R00084 (hemC), as in step 5 of module M00121.
5. Hydroxymethylbilane => Uroporphyrinogen III. Reaction R03165 (hemD), as in step 6 of module M00121.
6. Uroporphyrinogen III => Coproporphyrinogen III. Reaction R03197 (hemE), as in step 7 of module M00121.
7. Coproporphyrinogen III => Coproporphyrin III. Coproporphyrinogen III + 3 Oxygen <=> Coproporphyrin III + 3 Hydrogen peroxide (R04178, EC 1.3.3.15). Catalysed by protoporphyrinogen/coproporphyrinogen III oxidase: hemG.
8. Coproporphyrin III => Fe-coproporphyrin III. Fe-coproporphyrin III + 2 H+ <=> Coproporphyrin III + Fe2+ (R11329, EC 4.99.1.9). Catalysed by protoporphyrin/coproporphyrin ferrochelatase: hemH.
9. Fe-coproporphyrin III => Heme. Reaction R11522. No gene is listed for this step.

[Further reactions]
Uroporphyrinogen I => Coproporphyrinogen I. Uroporphyrinogen I <=> Coproporphyrinogen I + 4 CO2 (R04972, EC 4.1.1.37). Catalysed by uroporphyrinogen decarboxylase: hemE.
Protoporphyrin => Magnesium protoporphyrin. ATP + Protoporphyrin + Magnesium cation + H2O <=> ADP + Orthophosphate + Magnesium protoporphyrin + 2 H+ (R03877, EC 6.6.1.1). Catalysed by magnesium chelatase subunit I: chlI (SRM_02545).
Heme => Heme O. Heme + H2O + trans,trans-Farnesyl diphosphate <=> Heme O + Diphosphate (R07411, EC 2.5.1.141). Catalysed by heme o synthase: cyoE (SRM_02589).
Heme O => Heme A. Heme O + H2O + 2 Acceptor <=> Heme A + 2 Reduced acceptor (R07412, EC 1.17.99.9). Catalysed by heme a synthase: ctaA (SRM_02588).

[Modules complete in this genome]
Heme biosynthesis, plants and bacteria, glutamate => heme (M00121)
